One subsystem of Path2Models BMID000000141386, a genome-scale metabolic model of Sulfolobus tokodaii (strain DSM 16993 / JCM 10545 / NBRC 100140 / 7): 17 reactions and 14 genes.
The model assigns no subsystems; reactions are grouped by the KEGG pathway of their KEGG reaction, so a group may be only a fragment of its pathway. Arrows are two-way because the pipeline did not curate directions.

reaction | equation | compartment | EC | gene rule | PMID
D-fructose-1,6-bisphosphate D-glyceraldehyde-3-phosphate-lyase (glycerone-phosphate-forming) | D-fructofuranose 1,6-bisphosphate(4-) <=> D-glyceraldehyde 3-phosphate + glycerone phosphate | intracellular | 4.1.2.13 | fbp [ST0318] or STK_RS12955 [ST2350] | -
D-glyceraldehyde-3-phosphate aldose-ketose-isomerase | glycerone phosphate <=> D-glyceraldehyde 3-phosphate | intracellular | 5.3.1.1 | tpiA [ST2030] | -
D-glyceraldehyde-3-phosphate:NAD+ oxidoreductase (phosphorylating) | H(+) + NADH(2-) + 3-phosphonato-D-glyceroyl phosphate(4-) <=> D-glyceraldehyde 3-phosphate + NAD(+) + phosphate | intracellular | 1.2.1.12, 1.2.1.13, 1.2.1.59 | STK_RS07595 [ST1356] | -
D-glyceraldehyde-3-phosphate:NADP+ oxidoreductase (phosphorylating) | H(+) + 3-phosphonato-D-glyceroyl phosphate(4-) + NADPH <=> NADP(+) + D-glyceraldehyde 3-phosphate + phosphate | intracellular | 1.2.1.13, 1.2.1.59 | STK_RS07595 [ST1356] | -
Sedoheptulose-7-phosphate:D-glyceraldehyde-3-phosphate glycolaldehyde transferase | sedoheptulose 7-phosphate(2-) + D-glyceraldehyde 3-phosphate <=> D-xylulose 5-phosphate(2-) + D-ribose 5-phosphate | intracellular | 2.2.1.1 | STK_RS12550 [ST2268] or STK_RS12555 [ST2269] | -
D-ribose-5-phosphate aldose-ketose-isomerase | D-ribulose 5-phosphate(2-) <=> D-ribose 5-phosphate | intracellular | 5.3.1.20, 5.3.1.6 | rpiA [ST1302] | -
D-Fructose 6-phosphate:D-glyceraldehyde-3-phosphate glycolaldehyde transferase | D-xylulose 5-phosphate(2-) + D-erythrose 4-phosphate(2-) <=> D-glyceraldehyde 3-phosphate + beta-D-fructofuranose 6-phosphate(2-) | intracellular | 2.2.1.1 | STK_RS12550 [ST2268] or STK_RS12555 [ST2269] | -
D-Fructose-1,6-bisphosphate 1-phosphohydrolase | H2O + D-fructofuranose 1,6-bisphosphate(4-) <=> beta-D-fructofuranose 6-phosphate(2-) + phosphate | intracellular | 3.1.3.11 | fbp [ST0318] | -
(S)-malate:NADP+ oxidoreductase | H(+) + oxaloacetate + NADPH <=> NADP(+) + (S)-malate | intracellular | 1.1.1.299, 1.1.1.82 | STK_RS10125 [ST1811] | -
(S)-malate:NAD+ oxidoreductase | H(+) + NADH(2-) + oxaloacetate <=> NAD(+) + (S)-malate | intracellular | 1.1.1.299, 1.1.1.37, 1.1.1.38 | STK_RS10125 [ST1811] | -
(S)-malate:NAD+ oxidoreductase (decarboxylating) | NAD(+) + (S)-malate <=> NADH(2-) + CO(2) + pyruvate | intracellular | 1.1.1.38, 1.1.1.39, 1.1.1.40, 4.1.1.3 | STK_RS00595 [ST0114] or STK_RS01555 [ST0278] | -
phosphate:oxaloacetate carboxy-lyase (adding phosphate;phosphoenolpyruvate-forming) | H(+) + oxaloacetate + phosphate <=> CO(2) + H2O + phosphoenolpyruvate | intracellular | 4.1.1.31 | ppcA [ST2101] or STK_RS05870 [ST1058] | -
ATP:oxaloacetate carboxy-lyase (transphosphorylating;phosphoenolpyruvate-forming) | CO(2) + ADP + phosphoenolpyruvate <=> ATP + oxaloacetate | intracellular | 4.1.1.49 | STK_RS05870 [ST1058] or ppcA [ST2101] | -
L-Aspartate:2-oxoglutarate aminotransferase | oxaloacetate + L-glutamate <=> 2-oxoglutarate + L-aspartate(1-) | intracellular | 2.6.1.1 | STK_RS06780 [ST1225] | -
L-Alanine:2-oxoglutarate aminotransferase | pyruvate + L-glutamate <=> 2-oxoglutarate + L-alanine zwitterion | intracellular | 2.6.1.2 | STK_RS06780 [ST1225] | -
Sedoheptulose 1,7-bisphosphate D-glyceraldehyde-3-phosphate-lyase | D-erythrose 4-phosphate(2-) + glycerone phosphate <=> sedoheptulose 1,7-bisphosphate(4-) | intracellular | 4.1.2.-, 4.1.2.13 | fbp [ST0318] or STK_RS12955 [ST2350] | -
ATP:3-phospho-D-glycerate 1-phosphotransferase | 3-phosphonato-D-glyceroyl phosphate(4-) + ADP <=> 3-phospho-D-glycerate + ATP | intracellular | 2.7.2.3 | STK_RS07600 [ST1357] | -

Subsystem: Carbon fixation in photosynthetic organisms